Glycerophospholipid metabolism in Blautia obeum ATCC 29174 (part 1 of 2)
Subsystem of Blautia obeum ATCC 29174 (cgj-tang/MAMBO_MCMC_run), a genome-scale metabolic model of Blautia obeum ATCC 29174. It holds 154 reactions and 20 genes.
The model file names no subsystems; reactions are grouped by the subsystem or pathway that their identifiers have in BiGG, VMH, KEGG or MetaCyc, so a group may be only a fragment of its pathway.

1. 14-methyl-hexa-decanoyl-ACP[acyl-carrier-protein] transferase (AIHPDCOATA), EC 2.3.1.180
   14-methyl-hexa-decanoyl-ACP + CoA <-> acyl carrier protein + fa12coa,Anteiso-C17:0 CoA Anteisoheptadecanoyl-CoA  (cytosol)
   Genes: g.1354.peg.209

2. 2-methylbutanoyl-CoA[acyl-carrier-protein] transferase (2MBCOATA), EC 2.3.1.180
   2-methylbutanoyl-CoA(4-) + acyl carrier protein <-> 2-methylbutanoyl-ACP,2-methylbutyryl-ACP + CoA  (cytosol)
   Genes: g.1354.peg.209

3. 12-methyl-tetra-decanoyl-ACP[acyl-carrier-protein] transferase (AIPDCOATA), EC 2.3.1.180
   12-methyl-tetra-decanoyl-ACP + CoA <-> acyl carrier protein + fa4coa,Anteiso-C15:0 CoA Anteisopentadecanoyl-CoA  (cytosol)
   Genes: g.1354.peg.209

4. 2-methylpropionyl-CoA[acyl-carrier-protein] transferase (IBCOATA), EC 2.3.1.180
   acyl carrier protein + isobutyryl-CoA(4-) <-> 2-methylpropionyl-ACP,isobutyryl-ACP + CoA  (cytosol)
   Genes: g.1354.peg.209

5. 14-methyl-pentadecanoyl-ACP[acyl-carrier-protein] transferase (IHDCOATA), EC 2.3.1.180
   14-methyl-pentadecanoyl-ACP + CoA <-> acyl carrier protein + fa6coa,Iso-C16:0 CoA Isohexadecanoyl-CoA  (cytosol)
   Genes: g.1354.peg.209

6. 15-methyl-hexa-decanoyl-ACP[acyl-carrier-protein] transferase (IHPDCOATA), EC 2.3.1.180
   15-methyl-hexa-decanoyl-ACP + CoA <-> acyl carrier protein + fa11coa, Iso-C17:0 CoA Isoheptadecanoyl-CoA  (cytosol)
   Genes: g.1354.peg.209

7. 13-methyl-tetra-decanoyl-ACP[acyl-carrier-protein] transferase (IPDCOATA), EC 2.3.1.180
   13-methyl-tetra-decanoyl-ACP + CoA <-> acyl carrier protein + fa3coa,Iso-C15:0 CoA Isopentadecanoyl-CoA  (cytosol)
   Genes: g.1354.peg.209

8. 12-methyl-tridecanoyl-ACP[acyl-carrier-protein] transferase (ITDCOATA), EC 2.3.1.180
   12-methyl-tridecanoyl-ACP + CoA <-> acyl carrier protein + fa1coa,Iso-C14:0 CoA Isotetradecanoyl-CoA  (cytosol)
   Genes: g.1354.peg.209

9. 3-methylbutanoyl-CoA[acyl-carrier-protein] transferase (IVCOATA), EC 2.3.1.180
   acyl carrier protein + Isovaleryl-CoA <-> 3-methylbutanoyl-ACP,isovaleryl-ACP + CoA  (cytosol)
   Genes: g.1354.peg.209

10. hexadecanoyl-ACP[acyl-carrier-protein] transferase (PMTCOATA), EC 2.3.1.180
   CoA + Palmitoyl-ACP (n-C16:0ACP) <-> acyl carrier protein + Palmitoyl-CoA (n-C16:0CoA)  (cytosol)
   Genes: g.1354.peg.209

11. stearyl-ACP[acyl-carrier-protein] transferase (STCOATA), EC 2.3.1.180
   CoA + Octadecanoyl-ACP (n-C18:0ACP) <-> acyl carrier protein + Stearoyl-CoA (n-C18:0CoA)  (cytosol)
   Genes: g.1354.peg.209

12. tetradecanoyl-ACP[acyl-carrier-protein] transferase (TDCOATA), EC 2.3.1.180
   CoA + Myristoyl-ACP (n-C14:0ACP) <-> acyl carrier protein + Tetradecanoyl-CoA (n-C14:0CoA)  (cytosol)
   Genes: g.1354.peg.209

13. myristoyl-1-acylglycerol-3-phosphate O-acyltransferase (ACOAAGPAT140), EC 2.3.1.51
   1-tetradecanoyl-sn-glycerol 3-phosphate + Tetradecanoyl-CoA (n-C14:0CoA) -> CoA + 1,2-ditetradecanoyl-sn-glycerol 3-phosphate  (cytosol)
   Genes: g.1354.peg.347 or g.1354.peg.1017

14. CDP-diacylglycerol synthetase (n-C14:0) (DASYN140), EC 2.7.7.41
   CTP + H+ + 1,2-ditetradecanoyl-sn-glycerol 3-phosphate -> CDP-1,2-ditetradecanoylglycerol + Diphosphate  (cytosol)
   Genes: g.1354.peg.2106

15. Phosphatidylglycerol synthase (n-C14:0) (PGSA140), EC 2.7.8.5
   CDP-1,2-ditetradecanoylglycerol + Glycerol 3-phosphate -> CMP + H+ + Phosphatidylglycerophosphate (ditetradecanoyl, n-C14:0)  (cytosol)
   Genes: g.1354.peg.2062 or g.1354.peg.849

16. Phosphatidylserine syntase (n-C14:0) (PSSA140), EC 2.7.8.8
   CDP-1,2-ditetradecanoylglycerol + L-serine -> CMP + H+ + phosphatidylserine (ditetradecanoyl, n-C14:0)  (cytosol)
   Genes: g.1354.peg.2892

17. Phosphatidylserine decarboxylase (n-C14:0) (PSD140), EC 4.1.1.65
   H+ + phosphatidylserine (ditetradecanoyl, n-C14:0) -> CO2 + phosphatidylethanolamine (ditetradecanoyl, n-C14:0)  (cytosol)
   Genes: g.1354.peg.2375

18. stearoyl-1-acylglycerol-3-phosphate O-acyltransferase (ACOAAGPAT180), EC 2.3.1.51
   1-octadecanoyl-sn-glycerol 3-phosphate + Stearoyl-CoA (n-C18:0CoA) -> CoA + 1,2-dioctadecanoyl-sn-glycerol 3-phosphate  (cytosol)
   Genes: g.1354.peg.1017 or g.1354.peg.347

19. CDP-diacylglycerol synthetase (n-C18:0) (DASYN180), EC 2.7.7.41
   CTP + H+ + 1,2-dioctadecanoyl-sn-glycerol 3-phosphate -> CDP-1,2-dioctadecanoylglycerol + Diphosphate  (cytosol)
   Genes: g.1354.peg.2106

20. Phosphatidylglycerol synthase (n-C18:0) (PGSA180), EC 2.7.8.5
   CDP-1,2-dioctadecanoylglycerol + Glycerol 3-phosphate -> CMP + H+ + Phosphatidylglycerophosphate (dioctadecanoyl, n-C18:0)  (cytosol)
   Genes: g.1354.peg.2062 or g.1354.peg.849

21. phosphatidylglycerol phosphate phosphatase (n-C18:0) (PGPP180), EC 3.1.3.27
   H2O + Phosphatidylglycerophosphate (dioctadecanoyl, n-C18:0) -> Phosphatidylglycerol (dioctadecanoyl, n-C18:0) + phosphate  (cytosol)
   Genes: Unknown

22. stearoyl-cardiolipin synthase (CLPNS180), EC 2.7.8.-
   2 Phosphatidylglycerol (dioctadecanoyl, n-C18:0) <-> cardiolipin (tetraoctadecanoyl, n-C18:0) + Glycerol  (cytosol)
   Genes: g.1354.peg.2881 or g.1354.peg.2841 or g.1354.peg.328

23. myristoyl-cardiolipin synthase (CLPNS140), EC 2.7.8.-
   2 Phosphatidylglycerol (ditetradecanoyl, n-C14:0) <-> cardiolipin (tetratetradecanoyl, n-C14:0) + Glycerol  (cytosol)
   Genes: g.1354.peg.328 or g.1354.peg.2881 or g.1354.peg.2841

24. palmitoyl-cardiolipin synthase (CLPNS160), EC 2.7.8.-
   2 Phosphatidylglycerol (dihexadecanoyl, n-C16:0) <-> cardiolipin (tetrahexadecanoyl, n-C16:0) + Glycerol  (cytosol)
   Genes: g.1354.peg.2841 or g.1354.peg.2881 or g.1354.peg.328

25. anteisopentadecanoyl-cardiolipin synthase (CLPNSAI15), EC 2.7.8.-
   2 Phosphatidylglycerol (12-methyl-tetradecanoyl, anteiso-C15) <-> cardiolipin (12-methyl-tetradecanoyl, anteiso-C15) + Glycerol  (cytosol)
   Genes: g.1354.peg.328 or g.1354.peg.2881 or g.1354.peg.2841

26. anteisoheptadecanoyl-cardiolipin synthase (CLPNSAI17), EC 2.7.8.-
   2 Phosphatidylglycerol (14-methyl-hexadecanoyl, anteiso-C17) <-> cardiolipin (14-methyl-hexadecanoyl, anteiso-C17) + Glycerol  (cytosol)
   Genes: g.1354.peg.2841 or g.1354.peg.2881 or g.1354.peg.328

27. isotetradecanoyl-cardiolipin synthase (CLPNSI14), EC 2.7.8.-
   2 Phosphatidylglycerol (12-methyltridecanoyl, iso-C14) <-> cardiolipin (12-methyl-tridecanoyl, iso-C14) + Glycerol  (cytosol)
   Genes: g.1354.peg.2841 or g.1354.peg.2881 or g.1354.peg.328

28. isopentadecanoyl-cardiolipin synthase (CLPNSI15), EC 2.7.8.-
   2 Phosphatidylglycerol (13-methyltetradecanoyl, iso-C15) <-> cardiolipin (13-methyl-tetradecanoyl, iso-C15) + Glycerol  (cytosol)
   Genes: g.1354.peg.2881 or g.1354.peg.2841 or g.1354.peg.328

29. isohexadecanoyl-cardiolipin synthase (CLPNSI16), EC 2.7.8.-
   2 Phosphatidylglycerol (14-methylpentadecanoyl, iso-C16) <-> cardiolipin (14-methyl-pentadecanoyl, iso-C16) + Glycerol  (cytosol)
   Genes: g.1354.peg.328 or g.1354.peg.2881 or g.1354.peg.2841

30. isoheptadecanoyl-cardiolipin synthase (CLPNSI17), EC 2.7.8.-
   2 Phosphatidylglycerol (15-methyl-hexadecanoyl, iso-C17) <-> cardiolipin (15-methyl-hexadecanoyl, iso-C17) + Glycerol  (cytosol)
   Genes: g.1354.peg.2841 or g.1354.peg.2881 or g.1354.peg.328

31. Phosphatidylserine syntase (n-C18:0) (PSSA180), EC 2.7.8.8
   CDP-1,2-dioctadecanoylglycerol + L-serine -> CMP + H+ + phosphatidylserine (dioctadecanoyl, n-C18:0)  (cytosol)
   Genes: g.1354.peg.2892

32. Phosphatidylserine decarboxylase (n-C18:0) (PSD180), EC 4.1.1.65
   H+ + phosphatidylserine (dioctadecanoyl, n-C18:0) -> CO2 + phosphatidylethanolamine (dioctadecanoyl, n-C18:0)  (cytosol)
   Genes: g.1354.peg.2375

33. palmitoyl-1-acylglycerol-3-phosphate O-acyltransferase (ACOAAGPAT160), EC 2.3.1.51
   1-hexadecanoyl-sn-glycerol 3-phosphate + Palmitoyl-CoA (n-C16:0CoA) -> CoA + 1,2-dihexadecanoyl-sn-glycerol 3-phosphate  (cytosol)
   Genes: g.1354.peg.1017 or g.1354.peg.347

34. CDP-diacylglycerol synthetase (n-C16:0) (DASYN160), EC 2.7.7.41
   CTP + H+ + 1,2-dihexadecanoyl-sn-glycerol 3-phosphate -> CDP-1,2-dihexadecanoylglycerol + Diphosphate  (cytosol)
   Genes: g.1354.peg.2106

35. Phosphatidylglycerol synthase (n-C16:0) (PGSA160), EC 2.7.8.5
   CDP-1,2-dihexadecanoylglycerol + Glycerol 3-phosphate -> CMP + H+ + Phosphatidylglycerophosphate (dihexadecanoyl, n-C16:0)  (cytosol)
   Genes: g.1354.peg.849 or g.1354.peg.2062

36. Phosphatidylserine syntase (n-C16:0) (PSSA160), EC 2.7.8.8
   CDP-1,2-dihexadecanoylglycerol + L-serine -> CMP + H+ + phosphatidylserine (dihexadecanoyl, n-C16:0)  (cytosol)
   Genes: g.1354.peg.2892

37. Phosphatidylserine decarboxylase (n-C16:0) (PSD160), EC 4.1.1.65
   H+ + phosphatidylserine (dihexadecanoyl, n-C16:0) -> CO2 + phosphatidylethanolamine (dihexadecanoyl, n-C16:0)  (cytosol)
   Genes: g.1354.peg.2375

38. isotetradecanoyl-1-acylglycerol-3-phosphate O-acyltransferase (ACOAAGPATI14), EC 2.3.1.51
   1-isotetradecanoyl-sn-glycerol 3-phosphate (12-methyl-tridecanoyl, iso-C14) + fa1coa,Iso-C14:0 CoA Isotetradecanoyl-CoA -> CoA + H+ + 1,2-diisotetradecanoyl-sn-glycerol 3-phosphate (12-methyl-tridecanoyl, iso-C14)  (cytosol)
   Genes: g.1354.peg.347 or g.1354.peg.1017

39. isotetradecanoyl-phosphatidate cytidylyltransferase (DASYNI14), EC 2.7.7.41
   CTP + H+ + 1,2-diisotetradecanoyl-sn-glycerol 3-phosphate (12-methyl-tridecanoyl, iso-C14) -> CDP-1,2-diisotetradecanoylglycerol (12-methyl-tridecanoyl, iso-C14) + Diphosphate  (cytosol)
   Genes: g.1354.peg.2106

40. isotetradecanoyl-CDPdiacylglycerolsn-glycerol-3-phosphate 3-phosphatidyltransferase (PGSAI14), EC 2.7.8.5
   CDP-1,2-diisotetradecanoylglycerol (12-methyl-tridecanoyl, iso-C14) + Glycerol 3-phosphate -> CMP + H+ + Phosphatidylglycerophosphate (12-methyltridecanoyl, iso-C14)  (cytosol)
   Genes: g.1354.peg.849 or g.1354.peg.2062

41. isotetradecanoyl-CDPdiacylglycerol-serine O-phosphatidyltransferase (PSSAI14), EC 2.7.8.8
   CDP-1,2-diisotetradecanoylglycerol (12-methyl-tridecanoyl, iso-C14) + L-serine -> CMP + H+ + Phosphatidylserine (12-methyl-tridecanoyl, iso-C14)  (cytosol)
   Genes: g.1354.peg.2892

42. isotetradecanoyl-phosphatidylserine decarboxylase (PSDI14), EC 4.1.1.65
   H+ + Phosphatidylserine (12-methyl-tridecanoyl, iso-C14) -> CO2 + Phosphatidylethanolamine (12-methyl-tridecanoyl, iso-C14)  (cytosol)
   Genes: g.1354.peg.2375

43. isotetradecanoyl-glycerol-3-phosphate O-acyltransferase (G3PATI14), EC 2.3.1.15
   Glycerol 3-phosphate + H+ + fa1coa,Iso-C14:0 CoA Isotetradecanoyl-CoA -> 1-isotetradecanoyl-sn-glycerol 3-phosphate (12-methyl-tridecanoyl, iso-C14) + CoA  (cytosol)
   Genes: g.1354.peg.46 and g.1354.peg.965

44. isopentadecanoyl-1-acylglycerol-3-phosphate O-acyltransferase (ACOAAGPATI15), EC 2.3.1.51
   1-isopentadecanoyl-sn-glycerol 3-phosphate (13-methyl-tetradecanoyl, iso-C15) + fa3coa,Iso-C15:0 CoA Isopentadecanoyl-CoA -> CoA + H+ + 1,2-diisopentadecanoyl-sn-glycerol 3-phosphate (13-methyl-tetradecanoyl, iso-C15)  (cytosol)
   Genes: g.1354.peg.347 or g.1354.peg.1017

45. isopentadecanoyl-phosphatidate cytidylyltransferase (DASYNI15), EC 2.7.7.41
   CTP + H+ + 1,2-diisopentadecanoyl-sn-glycerol 3-phosphate (13-methyl-tetradecanoyl, iso-C15) -> CDP-1,2-diisopentadecanoylglycerol (13-methyl-tetradecanoyl, iso-C15) + Diphosphate  (cytosol)
   Genes: g.1354.peg.2106

46. isopentadecanoyl-CDPdiacylglycerolsn-glycerol-3-phosphate 3-phosphatidyltransferase (PGSAI15), EC 2.7.8.5
   CDP-1,2-diisopentadecanoylglycerol (13-methyl-tetradecanoyl, iso-C15) + Glycerol 3-phosphate -> CMP + H+ + Phosphatidylglycerophosphate (13-methyltetradecanoyl, iso-C15)  (cytosol)
   Genes: g.1354.peg.2062 or g.1354.peg.849

47. isopentadecanoyl-CDPdiacylglycerol-serine O-phosphatidyltransferase (PSSAI15), EC 2.7.8.8
   CDP-1,2-diisopentadecanoylglycerol (13-methyl-tetradecanoyl, iso-C15) + L-serine -> CMP + H+ + Phosphatidylserine (13-methyl-tetradecanoyl, iso-C15)  (cytosol)
   Genes: g.1354.peg.2892

48. isopentadecanoyl-phosphatidylserine decarboxylase (PSDI15), EC 4.1.1.65
   H+ + Phosphatidylserine (13-methyl-tetradecanoyl, iso-C15) -> CO2 + Phosphatidylethanolamine (13-methyl-tetradecanoyl, iso-C15)  (cytosol)
   Genes: g.1354.peg.2375

49. isopentadecanoyl-glycerol-3-phosphate O-acyltransferase (G3PATI15), EC 2.3.1.15
   Glycerol 3-phosphate + H+ + fa3coa,Iso-C15:0 CoA Isopentadecanoyl-CoA -> 1-isopentadecanoyl-sn-glycerol 3-phosphate (13-methyl-tetradecanoyl, iso-C15) + CoA  (cytosol)
   Genes: g.1354.peg.46 and g.1354.peg.965

50. isoheptadecanoyl-1-acylglycerol-3-phosphate O-acyltransferase (ACOAAGPATI17), EC 2.3.1.51
   1-isoheptadecanoyl-sn-glycerol 3-phosphate (15-methyl-hexadecanoyl, iso-C17) + fa11coa, Iso-C17:0 CoA Isoheptadecanoyl-CoA -> CoA + 1,2-diisoheptadecanoyl-sn-glycerol 3-phosphate (15-methyl-hexadecanoyl, iso-C17)  (cytosol)
   Genes: g.1354.peg.1017 or g.1354.peg.347

51. isoheptadecanoyl-phosphatidate cytidylyltransferase (DASYNI17), EC 2.7.7.41
   CTP + H+ + 1,2-diisoheptadecanoyl-sn-glycerol 3-phosphate (15-methyl-hexadecanoyl, iso-C17) -> CDP-1,2-diisoheptadecanoylglycerol (15-methyl-hexadecanoyl, iso-C17) + Diphosphate  (cytosol)
   Genes: g.1354.peg.2106

52. isoheptadecanoyl-CDPdiacylglycerolsn-glycerol-3-phosphate 3-phosphatidyltransferase (PGSAI17), EC 2.7.8.5
   CDP-1,2-diisoheptadecanoylglycerol (15-methyl-hexadecanoyl, iso-C17) + Glycerol 3-phosphate -> CMP + H+ + Phosphatidylglycerophosphate (15-methyl-hexadecanoyl, iso-C17)  (cytosol)
   Genes: g.1354.peg.849 or g.1354.peg.2062

53. isoheptadecanoyl-Phosphatidylglycerophosphate phosphohydrolase (PGPPI17), EC 3.1.3.27
   H2O + Phosphatidylglycerophosphate (15-methyl-hexadecanoyl, iso-C17) -> Phosphatidylglycerol (15-methyl-hexadecanoyl, iso-C17) + phosphate  (cytosol)
   Genes: Unknown

54. isoheptadecanoyl-CDPdiacylglycerol-serine O-phosphatidyltransferase (PSSAI17), EC 2.7.8.8
   CDP-1,2-diisoheptadecanoylglycerol (15-methyl-hexadecanoyl, iso-C17) + L-serine -> CMP + H+ + Phosphatidylserine (15-methyl-hexadecanoyl, iso-C17)  (cytosol)
   Genes: g.1354.peg.2892

55. isoheptadecanoyl-phosphatidylserine decarboxylase (PSDI17), EC 4.1.1.65
   H+ + Phosphatidylserine (15-methyl-hexadecanoyl, iso-C17) -> CO2 + Phosphatidylethanolamine (15-methyl-hexadecanoyl, iso-C17)  (cytosol)
   Genes: g.1354.peg.2375

56. isoheptadecanoyl-phosphatidic acid phosphatase (PAI17P), EC 3.1.3.4
   H2O + 1,2-diisoheptadecanoyl-sn-glycerol 3-phosphate (15-methyl-hexadecanoyl, iso-C17) -> 1,2-Diisoheptadecanoyl-sn-glycerol + phosphate  (cytosol)

57. isoheptadecanoyl-glycerol-3-phosphate O-acyltransferase (G3PATI17), EC 2.3.1.15
   Glycerol 3-phosphate + fa11coa, Iso-C17:0 CoA Isoheptadecanoyl-CoA -> 1-isoheptadecanoyl-sn-glycerol 3-phosphate (15-methyl-hexadecanoyl, iso-C17) + CoA  (cytosol)
   Genes: g.1354.peg.46 and g.1354.peg.965

58. isohexadecanoyl-1-acylglycerol-3-phosphate O-acyltransferase (ACOAAGPATI16), EC 2.3.1.51
   1-isohexadecanoyl-sn-glycerol 3-phosphate (14-methyl-pentadecanoyl, iso-C16) + fa6coa,Iso-C16:0 CoA Isohexadecanoyl-CoA -> CoA + H+ + 1,2-diisohexadecanoyl-sn-glycerol 3-phosphate (14-methyl-pentadecanoyl, iso-C16)  (cytosol)
   Genes: g.1354.peg.347 or g.1354.peg.1017

59. isohexadecanoyl-phosphatidate cytidylyltransferase (DASYNI16), EC 2.7.7.41
   CTP + H+ + 1,2-diisohexadecanoyl-sn-glycerol 3-phosphate (14-methyl-pentadecanoyl, iso-C16) -> CDP-1,2-diisohexadecanoylglycerol (14-methyl-pentadecanoyl, iso-C16) + Diphosphate  (cytosol)
   Genes: g.1354.peg.2106

60. isohexadecanoyl-CDPdiacylglycerolsn-glycerol-3-phosphate 3-phosphatidyltransferase (PGSAI16), EC 2.7.8.5
   CDP-1,2-diisohexadecanoylglycerol (14-methyl-pentadecanoyl, iso-C16) + Glycerol 3-phosphate -> CMP + H+ + Phosphatidylglycerophosphate (14-methylpentadecanoyl, iso-C16)  (cytosol)
   Genes: g.1354.peg.2062 or g.1354.peg.849

61. isohexadecanoyl-CDPdiacylglycerol-serine O-phosphatidyltransferase (PSSAI16), EC 2.7.8.8
   CDP-1,2-diisohexadecanoylglycerol (14-methyl-pentadecanoyl, iso-C16) + L-serine -> CMP + H+ + Phosphatidylserine (14-methyl-pentadecanoyl, iso-C16)  (cytosol)
   Genes: g.1354.peg.2892

62. isohexadecanoyl-phosphatidylserine decarboxylase (PSDI16), EC 4.1.1.65
   H+ + Phosphatidylserine (14-methyl-pentadecanoyl, iso-C16) -> CO2 + Phosphatidylethanolamine (14-methyl-pentadecanoyl, iso-C16)  (cytosol)
   Genes: g.1354.peg.2375

63. isohexadecanoyl-glycerol-3-phosphate O-acyltransferase (G3PATI16), EC 2.3.1.15
   Glycerol 3-phosphate + H+ + fa6coa,Iso-C16:0 CoA Isohexadecanoyl-CoA -> 1-isohexadecanoyl-sn-glycerol 3-phosphate (14-methyl-pentadecanoyl, iso-C16) + CoA  (cytosol)
   Genes: g.1354.peg.965 and g.1354.peg.46

64. anteisopentadecanoyl-1-acylglycerol-3-phosphate O-acyltransferase (ACOAAGPATAI15), EC 2.3.1.51
   1-anteisopentadecanoyl-sn-glycerol 3-phosphate (12-methyl-tetradecanoyl, anteiso-C15) + fa4coa,Anteiso-C15:0 CoA Anteisopentadecanoyl-CoA -> CoA + H+ + 1,2-dianteisopentadecanoyl-sn-glycerol 3-phosphate (12-methyl-tetradecanoyl, anteiso-C15)  (cytosol)
   Genes: g.1354.peg.1017 or g.1354.peg.347

65. anteisopentadecanoyl-phosphatidate cytidylyltransferase (DASYNAI15), EC 2.7.7.41
   CTP + H+ + 1,2-dianteisopentadecanoyl-sn-glycerol 3-phosphate (12-methyl-tetradecanoyl, anteiso-C15) -> CDP-1,2-dianteisopentadecanoylglycerol (12-methyl-tetradecanoyl, anteiso-C15) + Diphosphate  (cytosol)
   Genes: g.1354.peg.2106

66. anteisopentadecanoyl-CDPdiacylglycerolsn-glycerol-3-phosphate 3-phosphatidyltransferase (PGSAAI15), EC 2.7.8.5
   CDP-1,2-dianteisopentadecanoylglycerol (12-methyl-tetradecanoyl, anteiso-C15) + Glycerol 3-phosphate -> CMP + H+ + Phosphatidylglycerophosphate (12-methyl-tetradecanoyl, anteiso-C15)  (cytosol)
   Genes: g.1354.peg.2062 or g.1354.peg.849

67. anteisopentadecanoyl-CDPdiacylglycerol-serine O-phosphatidyltransferase (PSSAAI15), EC 2.7.8.8
   CDP-1,2-dianteisopentadecanoylglycerol (12-methyl-tetradecanoyl, anteiso-C15) + L-serine -> CMP + H+ + Phosphatidylserine (12-methyl-tetradecanoyl, anteiso-C15)  (cytosol)
   Genes: g.1354.peg.2892

68. anteisopentadecanoyl-phosphatidylserine decarboxylase (PSDAI15), EC 4.1.1.65
   H+ + Phosphatidylserine (12-methyl-tetradecanoyl, anteiso-C15) -> CO2 + Phosphatidylethanolamine (12-methyl-tetradecanoyl, anteiso-C15)  (cytosol)
   Genes: g.1354.peg.2375

69. anteisopentadecanoyl-glycerol-3-phosphate O-acyltransferase (G3PATAI15), EC 2.3.1.15
   fa4coa,Anteiso-C15:0 CoA Anteisopentadecanoyl-CoA + Glycerol 3-phosphate + H+ -> 1-anteisopentadecanoyl-sn-glycerol 3-phosphate (12-methyl-tetradecanoyl, anteiso-C15) + CoA  (cytosol)
   Genes: g.1354.peg.965 and g.1354.peg.46

70. anteisoheptadecanoyl-1-acylglycerol-3-phosphate O-acyltransferase (ACOAAGPATAI17), EC 2.3.1.51
   1-anteisoheptadecanoyl-sn-glycerol 3-phosphate (14-methyl-hexadecanoyl, anteiso-C17) + fa12coa,Anteiso-C17:0 CoA Anteisoheptadecanoyl-CoA -> CoA + 1,2-dianteisoheptadecanoyl-sn-glycerol 3-phosphate (14-methyl-hexadecanoyl, anteiso-C17)  (cytosol)
   Genes: g.1354.peg.347 or g.1354.peg.1017

71. anteisoheptadecanoyl-phosphatidate cytidylyltransferase (DASYNAI17), EC 2.7.7.41
   CTP + H+ + 1,2-dianteisoheptadecanoyl-sn-glycerol 3-phosphate (14-methyl-hexadecanoyl, anteiso-C17) -> CDP-1,2-dianteisoheptadecanoylglycerol (14-methyl-hexadecanoyl, anteiso-C17) + Diphosphate  (cytosol)
   Genes: g.1354.peg.2106

72. anteisoheptadecanoyl-CDPdiacylglycerolsn-glycerol-3-phosphate 3-phosphatidyltransferase (PGSAAI17), EC 2.7.8.5
   CDP-1,2-dianteisoheptadecanoylglycerol (14-methyl-hexadecanoyl, anteiso-C17) + Glycerol 3-phosphate -> CMP + H+ + Phosphatidylglycerophosphate (14-methyl-hexadecanoyl, anteiso-C17)  (cytosol)
   Genes: g.1354.peg.849 or g.1354.peg.2062

73. anteisoheptadecanoyl-Phosphatidylglycerophosphate phosphohydrolase (PGPPAI17), EC 3.1.3.27
   H2O + Phosphatidylglycerophosphate (14-methyl-hexadecanoyl, anteiso-C17) -> Phosphatidylglycerol (14-methyl-hexadecanoyl, anteiso-C17) + phosphate  (cytosol)
   Genes: Unknown

74. anteisoheptadecanoyl-CDPdiacylglycerol-serine O-phosphatidyltransferase (PSSAAI17), EC 2.7.8.8
   CDP-1,2-dianteisoheptadecanoylglycerol (14-methyl-hexadecanoyl, anteiso-C17) + L-serine -> CMP + H+ + Phosphatidylserine (14-methyl-hexadecanoyl, anteiso-C17)  (cytosol)
   Genes: g.1354.peg.2892

75. anteisoheptadecanoyl-phosphatidylserine decarboxylase (PSDAI17), EC 4.1.1.65
   H+ + Phosphatidylserine (14-methyl-hexadecanoyl, anteiso-C17) -> CO2 + Phosphatidylethanolamine (14-methyl-hexadecanoyl, anteiso-C17)  (cytosol)
   Genes: g.1354.peg.2375